AGORA2 Streptococcus agalactiae GB00923: Xenobiotics metabolism
Organism: Streptococcus agalactiae GB00923
26 reactions and 22 genes.

- Aldophosphamide + H+ + NADH ⇌ Alcophosphamide + NAD+ in the cytosol. alcophosphamide:NAD+ oxidoreductase, encoded by SAG0360_RS116525 or QOR44_RS07990 or SAG0360_RS118460 or SAG0360_RS118455.
- H2O + NAD+ + o-Formylbenzoic acid ⇌ 2 H+ + NADH + Phthalate in the cytosol. 2-carboxybenzaldehyde dehydrogenase, encoded by SAG0360_RS122230 or WP_000542446.1.
- cis-3-Chloro-2-propene-1-ol + NAD+ ⇌ cis-3-Chloroallyl aldehyde + H+ + NADH in the cytosol. cis-3-Chloro-2-propene-1-ol:NAD+ oxidoreductase, encoded by SAG0360_RS118460 or SAG0360_RS118455 or QOR44_RS07990 or SAG0360_RS116525.
- Cyclopropylmelamine + H2O + H+ ⇌ N-Cyclopropylammeline + Ammonium in the cytosol. Cyromazine hydrolase, encoded by SAG0360_RS120935.
- N-Cyclopropylammeline + H2O + H+ ⇌ N-Cyclopropylammelide + Ammonium in the cytosol. N-Cyclopropylammeline Hydrolase, encoded by SAG0360_RS120935.
- N-Cyclopropylammelide + H2O + H+ ⇌ Cyanuric acid + Cyclopropylamine in the cytosol. N-Cyclopropylammelide Hydrolase, encoded by SAG0360_RS120935.
- Dichloromethane + H2O ⇌ 2 Hydrochloric Acid + formaldehyde in the cytosol. Dichloromethane chloride-lyase (chloride-hydrolysing), encoded by SAG0360_RS122570 or WP_000149079.1.
- formaldehyde + Mycothiol + NAD+ ⇌ H+ + NADH + S-Formylmycothiol in the cytosol. formaldehyde:NAD+ oxidoreductase (mycothiol-formylating), encoded by WP_000542446.1 or SAG0360_RS122230.
- 5-Deoxy-5-fluorocytidine + H2O + H+ ⇌ 5-Deoxy-5-fluorouridine + Ammonium in the cytosol. 5-deoxy-5-fluorocytidine aminohydrolase, encoded by SAG0360_RS112660.
- N-Formimino-L-aspartate ⇌ H2O + Imidazolone acetate in the cytosol. N-Formimino-L-aspartate hydroxylase, encoded by SAG0360_RS120520.
- 5-Fluorouracil + H+ + 5-Phospho-alpha-D-ribose 1-diphosphate ⇌ 5-Fluorouridine monophosphate + Diphosphate in the cytosol. 5-fluorouridine monophosphate:diphosphate phospho-alpha-D-ribosyl-transferase, encoded by WP_000220683.1 or SAG0360_RS118320.
- epsilon-Caprolactam + H2O ⇌ 6-Aminohexanoate in the cytosol. 2-Hydroxy-cyclohexan-1-one amidohydrolase, encoded by SAG0360_RS120520.
- Chloral Hydrate + H+ + NADH → Trichloroethanol + H2O + NAD+ in the cytosol. Trichloroethanol:NAD+ Oxidoreductase (EC 1.1.1.1), encoded by QOR44_RS07990 or SAG0360_RS116525 or SAG0360_RS118460 or SAG0360_RS118455.
- 2-Hydroxy-4-hydroxymethyl-benzaldehyde + H2O + NAD+ ⇌ 4-Hydroxymethylsalicylate + 2 H+ + NADH in the cytosol. 4-Hydroxymethylsalicylaldehyde: NAD+ Oxidoreductase, encoded by SAG0360_RS122230 or WP_000542446.1.
- 1-Hydroxy-2-naphthaldehyde + H2O + NAD+ ⇌ 1-Hydroxy-2-naphthoate + 2 H+ + NADH in the cytosol. 1-Hydroxy-2-naphthaldehyde: NAD+ Oxidoreductase, encoded by SAG0360_RS122230 or WP_000542446.1.
- 4-Hydroxy-5-phenyltetrahydro-1,3-oxazin-2-one + NAD+ ⇌ 5-Phenyl-1,3-oxazinane-2,4-dione + H+ + NADH in the cytosol. 4-hydroxy-5-phenyltetrahydro-1,3-oxazin-2-one:NAD+ oxidoreductase, encoded by SAG0360_RS116525 or QOR44_RS07990 or SAG0360_RS118460 or SAG0360_RS118455.
- ATP + Deoxy-5-methylcytidylate ⇌ 5-Methyldeoxycytidine diphosphate + ADP in the cytosol. ATP:5-methyldeoxycytidine-5-phosphate phosphotransferase, encoded by pyrH.
- H2O + 2-Hydroxy-3-methylbenzaldehyde + NAD+ ⇌ 3-Methylsalicylate + 2 H+ + NADH in the cytosol. 3-Methylsalicylaldehyde: NAD+ Oxidoreductase, encoded by SAG0360_RS122230 or WP_000542446.1.
- 1-Naphthaldehyde + H2O + NAD+ ⇌ alpha-Naphthoic acid + 2 H+ + NADH in the cytosol. 1-Naphthaldehyde: NAD+ Oxidoreductase, encoded by SAG0360_RS122230 or WP_000542446.1.
- 2-Naphthaldehyde + H2O + NAD+ ⇌ beta-Naphthoic acid + 2 H+ + NADH in the cytosol. 2-Naphthaldehyde: NAD+ Oxidoreductase, encoded by SAG0360_RS122230 or WP_000542446.1.
- 2-Phenyl-1,3-propanediol monocarbamate + NAD+ ⇌ 3-Carbamoyl-2-phenylpropionaldehyde + H+ + NADH in the cytosol. 2-phenyl-1,3-propanediol monocarbamate:NAD+ oxidoreductase, encoded by SAG0360_RS118455 or SAG0360_RS118460 or SAG0360_RS116525 or QOR44_RS07990.
- ATP + Streptomycin ⇌ ADP + Streptomycin 6-phosphate in the cytosol. ATP:streptomycin 6-phosphotransferase, encoded by WP_000909526.1 or SAG0360_RS113270.
- H2O + Triacetate lactone ⇌ Triacetate in the cytosol. Triacetolactone lactonohydrolase, encoded by SAG0360_RS118395.
- NAD+ + trans-3-Chloro-2-propene-1-ol ⇌ H+ + NADH + trans-3-Chloroallyl aldehyde in the cytosol. trans-3-Chloro-2-propene-1-ol:NAD+ oxidoreductase, encoded by SAG0360_RS118460 or SAG0360_RS118455 or SAG0360_RS116525 or QOR44_RS07990.
- 6-Thioinosine 5-monophosphate + H2O + NAD+ ⇌ 6-Thioxanthine 5-monophosphate + H+ + NADH in the cytosol. 6-thioinosine 5-monophosphate:NAD+ oxidoreductase, encoded by guaB.
- ATP + Viomycin ⇌ ADP + H+ + O-Phosphoviomycin in the cytosol. ATP:viomycin O-phosphotransferase, encoded by WP_000833757.1 or WP_000177413.1 or SAG0360_RS118145 or WP_000744293.1.